Pyrimidine synthesis in Parabacteroides gordonii DSM 23371
Subsystem of AGORA 1.03 Parabacteroides gordonii DSM 23371, a genome-scale metabolic model of Parabacteroides gordonii DSM 23371. It holds 14 reactions and 20 genes.

- 2 ATP + L-glutamine + Water + Bicarbonate => 2 ADP + Carbamoyl phosphate + L-glutamate(1-) + 2 proton + hydrogenphosphate in the cytosol. Carbamoyl-Phosphate Synthase (Glutamine-Hydrolysing) (EC 6.3.5.5), encoded by g.207225.CDS.5336.
- L-aspartate(1-) + Carbamoyl phosphate => N-Carbamoyl-L-aspartate + proton + hydrogenphosphate in the cytosol. aspartate carbamoyltransferase (EC 2.1.3.2), encoded by g.207225.CDS.5185 or g.207225.CDS.5266.
- (S)-dihydroorotate + Water <=> N-Carbamoyl-L-aspartate + proton in the cytosol. Dihydroorotase (EC 3.5.2.3), encoded by g.207225.CDS.2677 or g.207225.CDS.706.
- ATP + L-glutamine + Water + UTP => ADP + CTP + L-glutamate(1-) + 2 proton + hydrogenphosphate in the cytosol. CTP Synthase (Glutamine) (EC 6.3.4.2), encoded by g.207225.CDS.5336 or g.207225.CDS.3368.
- (S)-dihydroorotate + Ubiquinone-8 => Orotate + Ubiquinol-8 in the cytosol. dihydoorotic acid dehydrogenase (quinone8), encoded by (g.207225.CDS.28 and g.207225.CDS.574) or g.207225.CDS.3547.
- Orotate + 5-Phospho-alpha-D-ribose 1-diphosphate => Orotidine 5-phosphate + Diphosphate in the cytosol. Orotidine-5-phosphate pyrophosphate phosphoribosyltransferase, encoded by g.207225.CDS.177 or (g.207225.CDS.4711 or g.207225.CDS.3255).
- proton + Orotidine 5-phosphate => carbon dioxide + UMP in the cytosol. Orotidine-5-Phosphate Decarboxylase (EC 4.1.1.23), encoded by g.207225.CDS.2654.
- (S)-dihydroorotate + Menaquinone 8 => Menaquinol 8 + Orotate in the cytosol. dihydroorotic acid (menaquinone-8), encoded by (g.207225.CDS.28 and g.207225.CDS.574) or g.207225.CDS.3547.
- GTP + Thymidine => dTMP + GDP + proton in the cytosol. thymidine kinase GTPThymidine, no gene assigned.
- ATP + Uridine => ADP + proton + UMP in the cytosol. Uridine Kinase (ATP:Uridine) (EC 2.7.1.213, 2.7.1.48), encoded by g.207225.CDS.1893.
- GTP + Uridine => GDP + proton + UMP in the cytosol. uridine kinase (GTP:Uridine) (EC 2.7.1.48), encoded by g.207225.CDS.1893.
- ITP(3-) + Uridine => proton + IDP(3-) + UMP in the cytosol. Urik3 (EC 2.7.1.48), encoded by g.207225.CDS.1893.
- dTTP + Uridine => dTDP + proton + UMP in the cytosol. uridine kinase (dTTP:Uridine), no gene assigned.
- alpha-D-Ribose 5-phosphate + uracil <=> Water + Pseudouridine 5-phosphate in the cytosol. yUMP synthetase, encoded by (g.207225.CDS.3496 and g.207225.CDS.1410) or (g.207225.CDS.4172 and unknown genes and g.207225.CDS.2855 and g.207225.CDS.4192 and g.207225.CDS.834).